Glutamate metabolism in Streptococcus vestibularis F0396
Subsystem of AGORA2 Streptococcus vestibularis F0396, a genome-scale metabolic model of Streptococcus vestibularis F0396, version 2.01. It holds 4 reactions and 4 genes.

1. glutamate racemase, EC 5.1.1.3
   D-Glutamate ⇌ L-glutamate  (cytosol)
   Genes: 904306.3.240.peg
   MetaNetX MNXR31606

2. L-Alanine Transaminase, EC 2.6.1.2
   2-Oxoglutarate + L-alanine ⇌ L-glutamate + Pyruvate  (cytosol)
   Genes: 904306.3.841.peg
   Rhea 19456; KEGG R00258; MetaNetX MNXR95698

3. Glutamine Synthetase, EC 6.3.1.2
   ATP + L-glutamate + Ammonium → ADP + L-glutamine + H+ + phosphate  (cytosol)
   Genes: 904306.3.697_18.peg
   Rhea 16172; KEGG R00253; MetaNetX MNXR100024

4. glutamate dehydrogenase (NADP), EC 1.4.1.4
   L-glutamate + H2O + NADP+ ⇌ 2-Oxoglutarate + H+ + NADPH + Ammonium  (cytosol)
   Genes: 904306.3.1884_8.peg
   MetaNetX MNXR82980